Cardiolipin Biosynthesis CL(i-12:0/14:0/18:0/21:0) (SMP0675758)

Organism: Rattus norvegicus
Category: Metabolite Pathway / Metabolic
Propagated by homology from SMP0230986

Summary
Cardiolipin (CL) is an important component of the inner mitochondrial membrane where it constitutes about 20% of the total lipid composition. It is essential for the optimal function of numerous enzymes that are involved in mitochondrial energy metabolism (Wikipedia). Cardiolipin biosynthesis occurs mainly in the mitochondria, but there also exists an alternative synthesis route for CDP-diacylglycerol that takes place in the endoplasmic reticulum. This second route may supplement this pathway. All membrane-localized enzymes are coloured dark green in the image. First, dihydroxyacetone phosphate (or glycerone phosphate) from glycolysis is used by the cytosolic enzyme glycerol-3-phosphate dehydrogenase [NAD(+)] to synthesize sn-glycerol 3-phosphate. Second, the mitochondrial outer membrane enzyme glycerol-3-phosphate acyltransferase esterifies an acyl-group to the sn-1 position of sn-glycerol 3-phosphate to form 1-acyl-sn-glycerol 3-phosphate (lysophosphatidic acid or LPA). Third, the enzyme 1-acyl-sn-glycerol-3-phosphate acyltransferase converts LPA into phosphatidic acid (PA or 1,2-diacyl-sn-glycerol 3-phosphate) by esterifying an acyl-group to the sn-2 position of the glycerol backbone. PA is then transferred to the inner mitochondrial membrane to continue cardiolipin synthesis. Fourth, magnesium-dependent phosphatidate cytidylyltransferase catalyzes the conversion of PA into CDP-diacylglycerol. Fifth, CDP-diacylglycerol--glycerol-3-phosphate 3-phosphatidyltransferase synthesizes phosphatidylglycerophosphate (PGP). Sixth, phosphatidylglycerophosphatase and protein-tyrosine phosphatase dephosphorylates PGP to form phosphatidylglycerol (PG). Last, cardiolipin synthase catalyzes the synthesis of cardiolipin by transferring a phosphatidyl group from a second CDP-diacylglycerol to PG. It requires a divalent metal cation cofactor.

References
PMID 15057822, PMID 22673903, PMID 15489334, PMID 15632090